One subsystem of EMBL GEMs Mycobacterium icosiumassiliensis 8WA6, a genome-scale metabolic model of Mycobacterium icosiumassiliensis 8WA6: 16 reactions and 3 genes.
The model file names no subsystems; reactions are grouped by the subsystem or pathway that their identifiers have in BiGG, VMH, KEGG or MetaCyc, so a group may be only a fragment of its pathway.

1. 3 Hydroxyacyl ACPCoA Transacylase
   (R)-3-Hydroxydodecanoyl-[acyl-carrier protein] + CoA <-> Acyl carrier protein + (R)-3-Hydroxydodecanoyl-CoA  (cytosol)

2. PHAPC120
   (R)-3-Hydroxydodecanoyl-CoA + Medium-chain length Polyhydroxyalkanoate growing. -> CoA + C12:0-Medium-chain length Polyhydroxyalkanoate.  (cytosol)
   Genes: WP_067970835.1

3. DPHAPC120
   CoA + C12:0-Medium-chain length Polyhydroxyalkanoate. -> (R)-3-Hydroxydodecanoyl-CoA + Medium-chain length Polyhydroxyalkanoate growing.  (cytosol)
   Genes: WP_067975666.1

4. R  Hydroxyacyl CoANADP oxidoreductase
   3-Oxododecanoyl-CoA + H+ + NADPH <-> NADP+ + (R)-3-Hydroxydodecanoyl-CoA  (cytosol)
   Genes: WP_067968870.1

5. PHAPC100
   (R)-Hydroxydecanoyl-CoA + Medium-chain length Polyhydroxyalkanoate growing. -> CoA + C10:0-Medium-chain length Polyhydroxyalkanoate.  (cytosol)
   Genes: WP_067970835.1

6. DPHAPC100
   CoA + C10:0-Medium-chain length Polyhydroxyalkanoate. -> (R)-Hydroxydecanoyl-CoA + Medium-chain length Polyhydroxyalkanoate growing.  (cytosol)
   Genes: WP_067975666.1

7. PHAPC121
   (R)-Hydroxydodecanoyl-5-en-CoA + Medium-chain length Polyhydroxyalkanoate growing. -> CoA + C12:1-Medium-chain length Polyhydroxyalkanoate.  (cytosol)
   Genes: WP_067970835.1

8. DPHAPC121
   CoA + C12:1-Medium-chain length Polyhydroxyalkanoate. -> (R)-Hydroxydodecanoyl-5-en-CoA + Medium-chain length Polyhydroxyalkanoate growing.  (cytosol)
   Genes: WP_067975666.1

9. PHAPC140
   (R)-3-hydroxytetradecanoyl-coa + Medium-chain length Polyhydroxyalkanoate growing. -> CoA + C14:0-Medium-chain length Polyhydroxyalkanoate.  (cytosol)
   Genes: WP_067970835.1

10. DPHAPC140
   CoA + C14:0-Medium-chain length Polyhydroxyalkanoate. -> (R)-3-hydroxytetradecanoyl-coa + Medium-chain length Polyhydroxyalkanoate growing.  (cytosol)
   Genes: WP_067975666.1

11. PHAPC141
   (R)-3-hydroxy-cis-myristol-7-eoyl-CoA + Medium-chain length Polyhydroxyalkanoate growing. -> CoA + C14:1-Medium-chain length Polyhydroxyalkanoate.  (cytosol)
   Genes: WP_067970835.1

12. DPHAPC141
   CoA + C14:1-Medium-chain length Polyhydroxyalkanoate. -> (R)-3-hydroxy-cis-myristol-7-eoyl-CoA + Medium-chain length Polyhydroxyalkanoate growing.  (cytosol)
   Genes: WP_067975666.1

13. PHAPC60
   (R)-Hydroxyhexanoyl-CoA + Medium-chain length Polyhydroxyalkanoate growing. -> CoA + C6:0-Medium-chain length Polyhydroxyalkanoate  (cytosol)
   Genes: WP_067970835.1

14. DPHAPC60
   CoA + C6:0-Medium-chain length Polyhydroxyalkanoate -> (R)-Hydroxyhexanoyl-CoA + Medium-chain length Polyhydroxyalkanoate growing.  (cytosol)
   Genes: WP_067975666.1

15. PHAPC80
   (R)-Hydroxyoctanoyl-CoA + Medium-chain length Polyhydroxyalkanoate growing. -> CoA + C8:0-Medium-chain length Polyhydroxyalkanoate.  (cytosol)
   Genes: WP_067970835.1

16. DPHAPC80
   CoA + C8:0-Medium-chain length Polyhydroxyalkanoate. -> (R)-Hydroxyoctanoyl-CoA + Medium-chain length Polyhydroxyalkanoate growing.  (cytosol)
   Genes: WP_067975666.1

Subsystem: PHAs Metabolism